Naphthalene degradation in an organism that the file does not name
Subsystem of eciSM966 (ecModels, model), a genome-scale metabolic model of an organism that the file does not name. It holds 4 reactions and 1 gene.

1. 1-naphthaldehyde[c]+H2O[c]+NAD[c]<=>1-naphthoic acid[c]+H+[c]+NADH[c] (No1) (r_1087No1)
   1-naphthaldehyde + H2O + NAD + 2.1368e-07 prot_W0TA74 → 1-naphthoic acid + H+ + NADH  (cytoplasm)
   Genes: ALDH22A1

2. 1-naphthaldehyde[c]+H2O[c]+NAD[c]<=>1-naphthoic acid[c]+H+[c]+NADH[c] (reversible) (No1) (r_1087_REVNo1)
   1-naphthoic acid + H+ + NADH + 2.6709e-06 prot_W0TA74 → 1-naphthaldehyde + H2O + NAD  (cytoplasm)
   Genes: ALDH22A1

3. 2-naphthaldehyde[c]+H2O[c]+NAD[c]<=>2-naphthoic acid[c]+H+[c]+NADH[c] (No1) (r_1088No1)
   2-naphthaldehyde + H2O + NAD + 6.9444e-05 prot_W0TA74 → 2-naphthoic acid + H+ + NADH  (cytoplasm)
   Genes: ALDH22A1

4. 2-naphthaldehyde[c]+H2O[c]+NAD[c]<=>2-naphthoic acid[c]+H+[c]+NADH[c] (reversible) (No1) (r_1088_REVNo1)
   2-naphthoic acid + H+ + NADH + 2.6709e-06 prot_W0TA74 → 2-naphthaldehyde + H2O + NAD  (cytoplasm)
   Genes: ALDH22A1